# Metabolic pathways - Mesorhizobium sp. WSM4906 (part 2 of 5)
KEGG pathway mewm01100
Organism: Mesorhizobium sp. WSM4906 (Prokaryotes > Bacteria > Alphaproteobacteria > Mesorhizobium)
Projected from a reference pathway through KEGG orthologs, so not all of it need apply to this organism.
Only part of this genome's gene assignments is listed here.

Lysine biosynthesis, succinyl-DAP pathway, aspartate => lysine (module M00016, complete in this genome):
9) meso-2,6-Diaminoheptanedioate <=> L-Lysine. meso-2,6-Diaminoheptanedioate <=> L-Lysine + CO2 (R00451, EC 4.1.1.20). Catalysed by diaminopimelate decarboxylase: lysA (QAZ22_09370).

Tryptophan biosynthesis, chorismate => tryptophan (module M00023, complete in this genome):
1) Chorismate <=> Anthranilate. Chorismate + Ammonia <=> Anthranilate + Pyruvate + H2O (R00985, EC 4.1.3.27). Catalysed by anthranilate synthase: QAZ22_12655. Alternatively: Chorismate + L-Glutamine <=> Anthranilate + Pyruvate + L-Glutamate (R00986, EC 4.1.3.27). Catalysed by anthranilate synthase: QAZ22_12655.
2) Anthranilate <=> N-(5-Phospho-D-ribosyl)anthranilate. Reaction R01073.
3) N-(5-Phospho-D-ribosyl)anthranilate <=> 1-(2-Carboxyphenylamino)-1-deoxy-D-ribulose 5-phosphate. Reaction R03509.
4) 1-(2-Carboxyphenylamino)-1-deoxy-D-ribulose 5-phosphate <=> Indoleglycerol phosphate. 1-(2-Carboxyphenylamino)-1-deoxy-D-ribulose 5-phosphate <=> Indoleglycerol phosphate + CO2 + H2O (R03508, EC 4.1.1.48). Catalysed by indole-3-glycerol phosphate synthase: trpC (QAZ22_20440).
5) Indoleglycerol phosphate <=> L-Tryptophan. L-Serine + Indoleglycerol phosphate <=> L-Tryptophan + D-Glyceraldehyde 3-phosphate + H2O (R02722, EC 4.2.1.20). Catalysed by tryptophan synthase alpha chain: trpA (QAZ22_02830).

Pyrimidine degradation, uracil => beta-alanine, thymine => 3-aminoisobutanoate (module M00046, complete in this genome):
1) Uracil <=> 5,6-Dihydrouracil. 5,6-Dihydrouracil + NAD+ <=> Uracil + NADH + H+ (R00977, EC 1.3.1.1). Catalysed by dihydropyrimidine dehydrogenase (NAD+) subunit PreA: preA (QAZ22_16040).
2) 5,6-Dihydrouracil <=> 3-Ureidopropionate. 5,6-Dihydrouracil + H2O <=> 3-Ureidopropionate (R02269, EC 3.5.2.2). Catalysed by dihydropyrimidinase: hydA (QAZ22_16085).
3) 3-Ureidopropionate <=> beta-Alanine. Reaction R00905.
4) New starting compound: Thymine <=> (R)-5,6-Dihydrothymine. (R)-5,6-Dihydrothymine + NAD+ <=> Thymine + NADH + H+ (R11026, EC 1.3.1.1). Catalysed by dihydropyrimidine dehydrogenase (NAD+) subunit PreA: preA.
5) (R)-5,6-Dihydrothymine <=> (R)-3-Ureidoisobutyrate. (R)-5,6-Dihydrothymine + H2O <=> (R)-3-Ureidoisobutyrate (R03055, EC 3.5.2.2). Catalysed by dihydropyrimidinase: hydA.
6) (R)-3-Ureidoisobutyrate <=> (R)-3-Amino-2-methylpropanoate. Reaction R04666.

Pentose phosphate pathway, non-oxidative phase, fructose-6P => ribose-5P (module M00007, complete in this genome):
1) D-Fructose 6-phosphate + D-Glyceraldehyde 3-phosphate <=> D-Erythrose 4-phosphate + D-Xylulose 5-phosphate (R01067, EC 2.2.1.1). Catalysed by transketolase: tkt (QAZ22_08485), tkt (QAZ22_15365).
2) D-Erythrose 4-phosphate + D-Fructose 6-phosphate <=> Sedoheptulose 7-phosphate + D-Glyceraldehyde 3-phosphate. Sedoheptulose 7-phosphate + D-Glyceraldehyde 3-phosphate <=> D-Erythrose 4-phosphate + D-Fructose 6-phosphate (R08575, EC 2.2.1.2). Catalysed by transaldolase: fsa (QAZ22_05510).
3) Sedoheptulose 7-phosphate + D-Glyceraldehyde 3-phosphate <=> D-Ribose 5-phosphate + D-Xylulose 5-phosphate (R01641, EC 2.2.1.1). Catalysed by transketolase: tkt.
4) D-Xylulose 5-phosphate <=> D-Ribulose 5-phosphate. Reaction R01529.
5) D-Ribulose 5-phosphate <=> D-Ribose 5-phosphate. D-Ribose 5-phosphate <=> D-Ribulose 5-phosphate (R01056, EC 5.3.1.6). Catalysed by ribose 5-phosphate isomerase A: rpiA (QAZ22_21465).

Glycine cleavage system (module M00621, complete in this genome):
1) Glycine + Lipoylprotein <=> [Protein]-S8-aminomethyldihydrolipoyllysine + CO2 (R03425, EC 1.4.4.2). Catalysed by glycine cleavage system P protein (glycine dehydrogenase): gcvP (QAZ22_18525).
2) [Protein]-S8-aminomethyldihydrolipoyllysine + Tetrahydrofolate <=> Dihydrolipoylprotein + 5,10-Methylenetetrahydrofolate + Ammonia (R04125, EC 2.1.2.10). Catalysed by glycine cleavage system T protein (aminomethyltransferase): gcvT (QAZ22_18535).
3) Dihydrolipoylprotein <=> Lipoylprotein. Dihydrolipoylprotein + NAD+ <=> Lipoylprotein + NADH + H+ (R03815, EC 1.8.1.4). Catalysed by dihydrolipoyl dehydrogenase: lpdA.
4) From the substrate of step 2: Glycine + Tetrahydrofolate <=> Ammonia + 5,10-Methylenetetrahydrofolate. Glycine + Tetrahydrofolate + NAD+ <=> 5,10-Methylenetetrahydrofolate + Ammonia + CO2 + NADH + H+ (R01221, EC 1.4.1.27). Catalysed by glycine cleavage system P protein (glycine dehydrogenase): gcvP; dihydrolipoyl dehydrogenase: lpdA; glycine cleavage system T protein (aminomethyltransferase): gcvT; glycine cleavage system H protein: gcvH (QAZ22_18530).

Leucine biosynthesis, 2-oxoisovalerate => 2-oxoisocaproate (module M00432, complete in this genome):
1) 3-Methyl-2-oxobutanoic acid + Acetyl-CoA <=> alpha-Isopropylmalate. alpha-Isopropylmalate + CoA <=> Acetyl-CoA + 3-Methyl-2-oxobutanoic acid + H2O (R01213, EC 2.3.3.13). Catalysed by 2-isopropylmalate synthase: leuA (QAZ22_12570), cimA (QAZ22_26605).
2) alpha-Isopropylmalate => (2R,3S)-3-Isopropylmalate. alpha-Isopropylmalate <=> 2-Isopropylmaleate + H2O (R03968, EC 4.2.1.33). Catalysed by 3-isopropylmalate/(R)-2-methylmalate dehydratase large subunit: leuC (QAZ22_04830); 3-isopropylmalate/(R)-2-methylmalate dehydratase small subunit: leuD (QAZ22_04385). Then: (2R,3S)-3-Isopropylmalate <=> 2-Isopropylmaleate + H2O (R04001, EC 4.2.1.33). Catalysed by 3-isopropylmalate/(R)-2-methylmalate dehydratase large subunit: leuC; 3-isopropylmalate/(R)-2-methylmalate dehydratase small subunit: leuD.
3) (2R,3S)-3-Isopropylmalate <=> 4-Methyl-2-oxopentanoate. (2R,3S)-3-Isopropylmalate + NAD+ <=> (2S)-2-Isopropyl-3-oxosuccinate + NADH + H+ (R04426, EC 1.1.1.85). Catalysed by 3-isopropylmalate dehydrogenase: leuB (QAZ22_04405). Then: 4-Methyl-2-oxopentanoate + CO2 <=> (2S)-2-Isopropyl-3-oxosuccinate (R01652). Non-enzymatic.

Glycogen biosynthesis, glucose-1P => glycogen/starch (module M00854, complete in this genome):
1) D-Glucose 1-phosphate <=> UDP-glucose. UTP + D-Glucose 1-phosphate <=> Diphosphate + UDP-glucose (R00289, EC 2.7.7.9). Catalysed by UTP--glucose-1-phosphate uridylyltransferase: galU (QAZ22_01185), galU (QAZ22_11585).
2) UDP-glucose <=> Amylose. Reaction R00292.
3) From the substrate of step 1: D-Glucose 1-phosphate <=> ADP-glucose. ATP + D-Glucose 1-phosphate <=> Diphosphate + ADP-glucose (R00948, EC 2.7.7.27). Catalysed by glucose-1-phosphate adenylyltransferase: glgC (QAZ22_27885).
4) ADP-glucose <=> Amylose. ADP-glucose + Amylose <=> ADP + Amylose (R02421, EC 2.4.1.21). Catalysed by starch synthase: glgA (QAZ22_27880).
5) Amylose <=> Starch (R02110, EC 2.4.1.18). Catalysed by 1,4-alpha-glucan branching enzyme: glgB (QAZ22_27890).

Lipoic acid biosynthesis, plants and bacteria, octanoyl-ACP => dihydrolipoyl-E2/H (module M00881, complete in this genome):
1) Octanoyl-[acp] <=> [Lipoyl-carrier protein E2]-N6-octanoyl-L-lysine. Octanoyl-[acp] + Lipoyl-carrier protein E2 <=> [Lipoyl-carrier protein E2]-N6-octanoyl-L-lysine + Acyl-carrier protein (R12427, EC 2.3.1.181). Catalysed by lipoyl(octanoyl) transferase: lipB (QAZ22_17115).
2) [Lipoyl-carrier protein E2]-N6-octanoyl-L-lysine <=> Enzyme N6-(dihydrolipoyl)lysine. [Lipoyl-carrier protein E2]-N6-octanoyl-L-lysine + [Fe-S] cluster scaffold protein carrying a [4Fe-4S]2+ cluster + 2 S-Adenosyl-L-methionine + 2 Reduced [2Fe-2S] ferredoxin + 8 H+ <=> Enzyme N6-(dihydrolipoyl)lysine + [Fe-S] cluster scaffold protein + 2 Hydrogen sulfide + 4 Fe2+ + 2 L-Methionine + 2 5'-Deoxyadenosine + 2 Oxidized [2Fe-2S] ferredoxin (R12423, EC 2.8.1.8). Catalysed by lipoyl synthase: lipA (QAZ22_21170).
3) From the substrate of step 1: Octanoyl-[acp] <=> [Glycine cleavage system H]-N6-octanoyl-L-lysine. Octanoyl-[acp] + Glycine cleavage system H <=> [Glycine cleavage system H]-N6-octanoyl-L-lysine + Acyl-carrier protein (R12428, EC 2.3.1.181). Catalysed by lipoyl(octanoyl) transferase: lipB.
4) [Glycine cleavage system H]-N6-octanoyl-L-lysine <=> Dihydrolipoylprotein. [Glycine cleavage system H]-N6-octanoyl-L-lysine + [Fe-S] cluster scaffold protein carrying a [4Fe-4S]2+ cluster + 2 S-Adenosyl-L-methionine + 2 Reduced [2Fe-2S] ferredoxin + 8 H+ <=> Dihydrolipoylprotein + [Fe-S] cluster scaffold protein + 2 Hydrogen sulfide + 4 Fe2+ + 2 L-Methionine + 2 5'-Deoxyadenosine + 2 Oxidized [2Fe-2S] ferredoxin (R12424, EC 2.8.1.8). Catalysed by lipoyl synthase: lipA.

Ornithine biosynthesis, glutamate => ornithine (module M00028, complete in this genome):
1) L-Glutamate <=> N-Acetyl-L-glutamate. Reaction R00259.
2) N-Acetyl-L-glutamate <=> N-Acetyl-L-glutamate 5-phosphate. ATP + N-Acetyl-L-glutamate <=> ADP + N-Acetyl-L-glutamate 5-phosphate (R02649, EC 2.7.2.8). Catalysed by acetylglutamate kinase: argB (QAZ22_03250).
3) N-Acetyl-L-glutamate 5-phosphate <=> N-Acetyl-L-glutamate 5-semialdehyde. N-Acetyl-L-glutamate 5-semialdehyde + Orthophosphate + NADP+ <=> N-Acetyl-L-glutamate 5-phosphate + NADPH + H+ (R03443, EC 1.2.1.38). Catalysed by N-acetyl-gamma-glutamyl-phosphate reductase: argC (QAZ22_21910).
4) N-Acetyl-L-glutamate 5-semialdehyde <=> N-Acetylornithine. Reaction R02283.
5) N-Acetylornithine <=> L-Ornithine. N-Acetylornithine + H2O <=> Acetate + L-Ornithine (R00669, EC 3.5.1.16). Catalysed by acetylornithine deacetylase: QAZ22_06555, argE (QAZ22_14855).

Histidine degradation, histidine => N-formiminoglutamate => glutamate (module M00045, complete in this genome):
1) L-Histidine <=> Urocanate. L-Histidine <=> Urocanate + Ammonia (R01168, EC 4.3.1.3). Catalysed by histidine ammonia-lyase: hutH (QAZ22_15785), hutH (QAZ22_22925).
2) Urocanate <=> 4-Imidazolone-5-propanoate. Reaction R02914.
3) 4-Imidazolone-5-propanoate <=> N-Formimino-L-glutamate. 4-Imidazolone-5-propanoate + H2O <=> N-Formimino-L-glutamate (R02288, EC 3.5.2.7). Catalysed by imidazolonepropionase: hutI (QAZ22_22930).
4) N-Formimino-L-glutamate <=> N-Formyl-L-glutamate. Reaction R02286.
5) N-Formyl-L-glutamate <=> L-Glutamate. N-Formyl-L-glutamate + H2O <=> Formate + L-Glutamate (R00525, EC 3.5.1.68). Catalysed by N-formylglutamate deformylase: hutG (QAZ22_22920).

Coenzyme A biosynthesis, pantothenate => CoA (module M00120, complete in this genome):
1) Pantothenate <=> D-4'-Phosphopantothenate. ATP + Pantothenate <=> ADP + D-4'-Phosphopantothenate (R03018, EC 2.7.1.33). Catalysed by type I pantothenate kinase: coaA (QAZ22_02720).
2) D-4'-Phosphopantothenate <=> (R)-4'-Phosphopantothenoyl-L-cysteine. Reaction R04230 or R04231.
3) (R)-4'-Phosphopantothenoyl-L-cysteine <=> Pantetheine 4'-phosphate. Reaction R03269.
4) Pantetheine 4'-phosphate <=> Dephospho-CoA. ATP + Pantetheine 4'-phosphate <=> Diphosphate + Dephospho-CoA (R03035, EC 2.7.7.3). Catalysed by pantetheine-phosphate adenylyltransferase: coaD (QAZ22_20015).
5) Dephospho-CoA <=> CoA. ATP + Dephospho-CoA <=> ADP + CoA (R00130, EC 2.7.1.24). Catalysed by dephospho-CoA kinase: coaE (QAZ22_04090).

Betaine biosynthesis, choline => betaine (module M00555, complete in this genome):
1) Choline <=> Betaine aldehyde. Choline + Acceptor <=> Betaine aldehyde + Reduced acceptor (R01025, EC 1.1.99.1). Catalysed by choline dehydrogenase: betA (QAZ22_27420).
2) Betaine aldehyde <=> Betaine. Betaine aldehyde + NAD+ + H2O <=> Betaine + NADH + 2 H+ (R02565, EC 1.2.1.8). Catalysed by betaine-aldehyde dehydrogenase: betB (QAZ22_27425). Alternatively: Betaine aldehyde + NADP+ + H2O <=> Betaine + NADPH + 2 H+ (R02566, EC 1.2.1.8). Catalysed by betaine-aldehyde dehydrogenase: betB.

Assimilatory nitrate reduction, nitrate => ammonia (module M00531, complete in this genome):
1) Nitrate <=> Nitrite. Nitrite + Acceptor + H2O <=> Nitrate + Reduced acceptor (R00798, EC 1.7.99.-). Catalysed by nitrate reductase / nitrite oxidoreductase, beta subunit: narH (QAZ22_28335); assimilatory nitrate reductase catalytic subunit: QAZ22_15545; nitrate reductase gamma subunit: narI (QAZ22_28325).
2) Nitrite <=> Ammonia. Ammonia + 3 NAD+ + 2 H2O <=> Nitrite + 3 NADH + 3 H+ (R00787, EC 1.7.1.4). Catalysed by nitrite reductase [NAD(P)H] small subunit: nirD (QAZ22_15550); nitrite reductase [NAD(P)H] large subunit: nirB (QAZ22_15555). Alternatively: Ammonia + 3 NADP+ + 2 H2O <=> Nitrite + 3 NADPH + 3 H+ (R00789, EC 1.7.1.4). Catalysed by nitrite reductase [NAD(P)H] small subunit: nirD; nitrite reductase [NAD(P)H] large subunit: nirB.

Arginine biosynthesis, ornithine => arginine (module M00844, complete in this genome):
1) Carbamoyl phosphate + L-Ornithine <=> L-Citrulline. Carbamoyl phosphate + L-Ornithine <=> Orthophosphate + L-Citrulline (R01398, EC 2.1.3.3). Catalysed by ornithine carbamoyltransferase: argF (QAZ22_28125), argF (QAZ22_31925).
2) L-Citrulline + L-Aspartate <=> N-(L-Arginino)succinate. ATP + L-Citrulline + L-Aspartate <=> AMP + Diphosphate + N-(L-Arginino)succinate (R01954, EC 6.3.4.5). Catalysed by argininosuccinate synthase: QAZ22_04500.
3) N-(L-Arginino)succinate <=> L-Arginine + Fumarate. N-(L-Arginino)succinate <=> Fumarate + L-Arginine (R01086, EC 4.3.2.1). Catalysed by argininosuccinate lyase: argH (QAZ22_09380).

Adenine ribonucleotide biosynthesis, IMP => ADP,ATP (module M00049, complete in this genome):
1) IMP <=> N6-(1,2-Dicarboxyethyl)-AMP. Reaction R01135.
2) N6-(1,2-Dicarboxyethyl)-AMP <=> AMP. N6-(1,2-Dicarboxyethyl)-AMP <=> Fumarate + AMP (R01083, EC 4.3.2.2). Catalysed by adenylosuccinate lyase: purB.
3) AMP => ADP. Reaction R00127 or R00333.
4) ADP <=> ATP. ATP + NDP <=> ADP + Nucleoside triphosphate (R00331, EC 2.7.4.6). Catalysed by nucleoside-diphosphate kinase: ndk.

Cysteine biosynthesis, homocysteine + serine => cysteine (module M00338, complete in this genome):
1) L-Serine + L-Homocysteine <=> L-Cystathionine. L-Serine + L-Homocysteine <=> L-Cystathionine + H2O (R01290, EC 4.2.1.22). Catalysed by cystathionine beta-synthase: QAZ22_03970.
2) L-Cystathionine <=> L-Cysteine. L-Cystathionine + H2O <=> L-Cysteine + Ammonia + 2-Oxobutanoate (R01001, EC 4.4.1.1). Catalysed by cystathionine gamma-lyase: QAZ22_03965, QAZ22_16295.

Proline biosynthesis, glutamate => proline (module M00015, complete in this genome):
1) L-Glutamate <=> L-Glutamyl 5-phosphate. ATP + L-Glutamate <=> ADP + L-Glutamyl 5-phosphate (R00239, EC 2.7.2.11). Catalysed by glutamate 5-kinase: proB (QAZ22_07530).
2) L-Glutamyl 5-phosphate <=> L-Glutamate 5-semialdehyde. Reaction R03313.
3) L-Glutamate 5-semialdehyde <=> (S)-1-Pyrroline-5-carboxylate. L-Glutamate 5-semialdehyde <=> (S)-1-Pyrroline-5-carboxylate + H2O (R03314). Non-enzymatic.
4) (S)-1-Pyrroline-5-carboxylate <=> L-Proline. L-Proline + NADP+ <=> (S)-1-Pyrroline-5-carboxylate + NADPH + H+ (R01251, EC 1.5.1.2). Catalysed by pyrroline-5-carboxylate reductase: proC (QAZ22_30860).

dTDP-L-Rha biosynthesis, Glc-1P => dTDP-L-Rha (module M00793, complete in this genome):
1) D-Glucose 1-phosphate <=> dTDP-glucose. Reaction R02328.
2) dTDP-glucose <=> dTDP-4-oxo-6-deoxy-D-glucose. dTDP-glucose <=> dTDP-4-oxo-6-deoxy-D-glucose + H2O (R06513, EC 4.2.1.46). Catalysed by dTDP-glucose 4,6-dehydratase: rfbB (QAZ22_28020).
3) dTDP-4-oxo-6-deoxy-D-glucose <=> dTDP-4-dehydro-beta-L-rhamnose. Reaction R06514.
4) dTDP-4-dehydro-beta-L-rhamnose <=> dTDP-L-rhamnose. dTDP-L-rhamnose + NADP+ <=> dTDP-4-dehydro-beta-L-rhamnose + NADPH + H+ (R02777, EC 1.1.1.133). Catalysed by dTDP-4-dehydrorhamnose reductase: rfbD (QAZ22_28015).

Proline degradation, proline => glutamate (module M00970, complete in this genome):
1) L-Proline <=> (S)-1-Pyrroline-5-carboxylate. L-Proline + Quinone <=> (S)-1-Pyrroline-5-carboxylate + Hydroquinone (R01253, EC 1.5.5.2). Catalysed by RHH-type transcriptional regulator, proline utilization regulon repressor / proline dehydrogenase / delta 1-pyrroline-5-carboxylate dehydrogenase: putA (QAZ22_17765).
2) (S)-1-Pyrroline-5-carboxylate <=> L-Glutamate 5-semialdehyde. L-Glutamate 5-semialdehyde <=> (S)-1-Pyrroline-5-carboxylate + H2O (R03314). Non-enzymatic.
3) L-Glutamate 5-semialdehyde <=> L-Glutamate. L-Glutamate 5-semialdehyde + NADP+ + H2O <=> L-Glutamate + NADPH + H+ (R13148, EC 1.2.1.88). Catalysed by RHH-type transcriptional regulator, proline utilization regulon repressor / proline dehydrogenase / delta 1-pyrroline-5-carboxylate dehydrogenase: putA.

Reductive pentose phosphate cycle (Calvin cycle) (module M00165, partly present):
1) CO2 + D-Ribulose 1,5-bisphosphate <=> 3-Phospho-D-glycerate. D-Ribulose 1,5-bisphosphate + CO2 + H2O <=> 2 3-Phospho-D-glycerate (R00024, EC 4.1.1.39). Catalysed by ribulose-bisphosphate carboxylase small chain: QAZ22_15350.
2) 3-Phospho-D-glycerate <=> 3-Phospho-D-glyceroyl phosphate. Reaction R01512.
3) 3-Phospho-D-glyceroyl phosphate <=> D-Glyceraldehyde 3-phosphate. Reaction R01061 (gap), as in step 6 of module M00001.
4) D-Glyceraldehyde 3-phosphate <=> Glycerone phosphate. Reaction R01015 (tpiA), as in step 5 of module M00001.
5) D-Glyceraldehyde 3-phosphate + Glycerone phosphate <=> D-Fructose 1,6-bisphosphate. Reaction R01068 (fba, QAZ22_29620), as in step 4 of module M00001.
6) D-Fructose 1,6-bisphosphate <=> D-Fructose 6-phosphate. D-Fructose 1,6-bisphosphate + H2O <=> D-Fructose 6-phosphate + Orthophosphate (R00762, EC 3.1.3.11). Catalysed by fructose-1,6-bisphosphatase II / sedoheptulose-1,7-bisphosphatase: glpX (QAZ22_18370).
7) D-Fructose 6-phosphate + D-Glyceraldehyde 3-phosphate <=> D-Erythrose 4-phosphate + D-Xylulose 5-phosphate. Reaction R01067 (tkt), as in step 1 of module M00007.
8) D-Erythrose 4-phosphate + Glycerone phosphate <=> Sedoheptulose 1,7-bisphosphate. Sedoheptulose 1,7-bisphosphate <=> Glycerone phosphate + D-Erythrose 4-phosphate (R01829, EC 4.1.2.13). Catalysed by fructose-bisphosphate aldolase, class II: fba; fructose-bisphosphate aldolase, class I: QAZ22_29620.
9) From the product of step 7: D-Erythrose 4-phosphate + D-Fructose 6-phosphate <=> Sedoheptulose 7-phosphate + D-Glyceraldehyde 3-phosphate. Reaction R08575 (fsa), as in step 2 of module M00007.
10) From the product of step 8: Sedoheptulose 1,7-bisphosphate <=> Sedoheptulose 7-phosphate. Sedoheptulose 1,7-bisphosphate + H2O <=> Sedoheptulose 7-phosphate + Orthophosphate (R01845, EC 3.1.3.11, 3.1.3.37). Catalysed by fructose-1,6-bisphosphatase II / sedoheptulose-1,7-bisphosphatase: glpX.
11) Sedoheptulose 7-phosphate + D-Glyceraldehyde 3-phosphate <=> D-Ribose 5-phosphate + D-Xylulose 5-phosphate. Reaction R01641 (tkt), as in step 3 of module M00007.
12) D-Ribose 5-phosphate <=> D-Ribulose 5-phosphate. Reaction R01056 (rpiA), as in step 5 of module M00007.
13) From the product of step 11: D-Xylulose 5-phosphate <=> D-Ribulose 5-phosphate. Reaction R01529.
14) D-Ribulose 5-phosphate <=> D-Ribulose 1,5-bisphosphate. Reaction R01523.

Heme biosynthesis, plants and bacteria, glutamate => heme (module M00121, partly present):
1) L-Glutamate <=> L-Glutamyl-tRNA(Glu). tRNA(Glu) + L-Glutamate + ATP <=> L-Glutamyl-tRNA(Glu) + Diphosphate + AMP (R05578, EC 6.1.1.17). Catalysed by glutamyl-tRNA synthetase: gltX (QAZ22_19685), gltX (QAZ22_20415).
2) L-Glutamyl-tRNA(Glu) <=> (S)-4-Amino-5-oxopentanoate. Reaction R04109.
3) (S)-4-Amino-5-oxopentanoate <=> 5-Aminolevulinate. 5-Aminolevulinate <=> (S)-4-Amino-5-oxopentanoate (R02272, EC 5.4.3.8). Catalysed by glutamate-1-semialdehyde 2,1-aminomutase: QAZ22_01690, QAZ22_25010.
4) 5-Aminolevulinate <=> Porphobilinogen. 2 5-Aminolevulinate <=> Porphobilinogen + 2 H2O (R00036, EC 4.2.1.24). Catalysed by porphobilinogen synthase: hemB (QAZ22_22200).
5) Porphobilinogen <=> Hydroxymethylbilane. 4 Porphobilinogen + H2O <=> Hydroxymethylbilane + 4 Ammonia (R00084, EC 2.5.1.61). Catalysed by hydroxymethylbilane synthase: hemC (QAZ22_05005).
6) Hydroxymethylbilane <=> Uroporphyrinogen III. Reaction R03165.
7) Uroporphyrinogen III <=> Coproporphyrinogen III. Uroporphyrinogen III <=> Coproporphyrinogen III + 4 CO2 (R03197, EC 4.1.1.37). Catalysed by uroporphyrinogen decarboxylase: hemE (QAZ22_04110).
8) Coproporphyrinogen III <=> Protoporphyrinogen IX. Coproporphyrinogen III + Oxygen <=> Protoporphyrinogen IX + 2 CO2 + 2 H2O (R03220, EC 1.3.3.3). Catalysed by coproporphyrinogen III oxidase: hemF (QAZ22_12865). Alternatively: Coproporphyrinogen III + 2 S-Adenosyl-L-methionine <=> Protoporphyrinogen IX + 2 CO2 + 2 L-Methionine + 2 5'-Deoxyadenosine (R06895, EC 1.3.98.3). Catalysed by oxygen-independent coproporphyrinogen III oxidase: hemN (QAZ22_07430), hemN (QAZ22_11055).
9) Protoporphyrinogen IX <=> Protoporphyrin. Protoporphyrinogen IX + 3 Acceptor <=> Protoporphyrin + 3 Reduced acceptor (R12605, EC 1.3.99.-). Catalysed by protoporphyrinogen IX oxidase: hemJ (QAZ22_04115).
10) Protoporphyrin <=> Heme. Protoporphyrin + Fe2+ <=> Heme + 2 H+ (R00310, EC 4.98.1.1). Catalysed by protoporphyrin/coproporphyrin ferrochelatase: hemH (QAZ22_11610).

Cobalamin biosynthesis, aerobic, uroporphyrinogen III => precorrin 2 => cobyrinate a,c-diamide (module M00925, partly present):
1) Uroporphyrinogen III <=> Precorrin 2. 2 S-Adenosyl-L-methionine + Uroporphyrinogen III <=> 2 S-Adenosyl-L-homocysteine + Precorrin 2 (R03194, EC 2.1.1.107). Catalysed by uroporphyrin-III C-methyltransferase / precorrin-2 dehydrogenase / sirohydrochlorin ferrochelatase: cysG (QAZ22_10360); uroporphyrin-III C-methyltransferase: cobA (QAZ22_16930).
2) Precorrin 2 <=> Precorrin 3A. S-Adenosyl-L-methionine + Precorrin 2 <=> S-Adenosyl-L-homocysteine + Precorrin 3A + H+ (R03948, EC 2.1.1.130). Catalysed by precorrin-2/cobalt-factor-2 C20-methyltransferase: QAZ22_16960.
3) Precorrin 3A <=> Precorrin 3B. Precorrin 3A + Oxygen + NADH + H+ <=> Precorrin 3B + NAD+ + H2O (R05217, EC 1.14.13.83). Catalysed by precorrin-3B synthase: cobG (QAZ22_16970).
4) Precorrin 3B <=> Precorrin 4. Reaction R05180.
5) Precorrin 4 <=> Precorrin 5. S-Adenosyl-L-methionine + Precorrin 4 <=> S-Adenosyl-L-homocysteine + Precorrin 5 (R05181, EC 2.1.1.133). Catalysed by precorrin-4/cobalt-precorrin-4 C11-methyltransferase: cobM (QAZ22_16935).
6) Precorrin 5 <=> Precorrin 6X. Precorrin 6X + Acetate + S-Adenosyl-L-homocysteine <=> Precorrin 5 + S-Adenosyl-L-methionine + H2O (R05219, EC 2.1.1.152). Catalysed by precorrin-6A synthase: cobF (QAZ22_16650).
7) Precorrin 6X <=> Precorrin 6Y. Reaction R05150.
8) Precorrin 6Y <=> Precorrin 8X. 2 S-Adenosyl-L-methionine + Precorrin 6Y <=> 2 S-Adenosyl-L-homocysteine + Precorrin 8X + CO2 (R05149, EC 2.1.1.132). Catalysed by precorrin-6B C5,15-methyltransferase / cobalt-precorrin-6B C5,C15-methyltransferase: cbiE (QAZ22_16945).
9) Precorrin 8X <=> Hydrogenobyrinate. Reaction R05177.
10) Hydrogenobyrinate <=> Hydrogenobyrinate a,c diamide. Hydrogenobyrinate + 2 L-Glutamine + 2 ATP + 2 H2O <=> Hydrogenobyrinate a,c diamide + 2 Orthophosphate + 2 L-Glutamate + 2 ADP (R05224, EC 6.3.5.9). Catalysed by cobyrinic acid a,c-diamide synthase: QAZ22_16925.
11) Hydrogenobyrinate a,c diamide <=> Cob(II)yrinate a,c diamide. Hydrogenobyrinate a,c diamide + Cobalt ion + ATP + H2O <=> Cob(II)yrinate a,c diamide + Orthophosphate + ADP + H+ (R05227, EC 6.6.1.2). Catalysed by cobaltochelatase CobS: cobS (QAZ22_09165); cobaltochelatase CobT: cobT (QAZ22_09170).

KDO2-lipid A biosynthesis, Raetz pathway, LpxL-LpxM type (module M00060, partly present):
1) UDP-N-acetyl-alpha-D-glucosamine <=> UDP-3-O-(3-hydroxytetradecanoyl)-N-acetylglucosamine. (3R)-3-Hydroxytetradecanoyl-[acyl-carrier protein] + UDP-N-acetyl-alpha-D-glucosamine <=> Acyl-carrier protein + UDP-3-O-(3-hydroxytetradecanoyl)-N-acetylglucosamine (R04567, EC 2.3.1.129). Catalysed by UDP-N-acetylglucosamine acyltransferase: lpxA (QAZ22_20395).
2) UDP-3-O-(3-hydroxytetradecanoyl)-N-acetylglucosamine <=> UDP-3-O-(3-hydroxytetradecanoyl)-D-glucosamine. UDP-3-O-(3-hydroxytetradecanoyl)-N-acetylglucosamine + H2O <=> UDP-3-O-(3-hydroxytetradecanoyl)-D-glucosamine + Acetate (R04587, EC 3.5.1.108). Catalysed by UDP-3-O-[3-hydroxymyristoyl] N-acetylglucosamine deacetylase: lpxC (QAZ22_16380).
3) UDP-3-O-(3-hydroxytetradecanoyl)-D-glucosamine <=> UDP-2,3-bis(3-hydroxytetradecanoyl)glucosamine. UDP-3-O-(3-hydroxytetradecanoyl)-D-glucosamine + (3R)-3-Hydroxytetradecanoyl-[acyl-carrier protein] <=> UDP-2,3-bis(3-hydroxytetradecanoyl)glucosamine + Acyl-carrier protein (R04550, EC 2.3.1.191). Catalysed by UDP-3-O-[3-hydroxymyristoyl] glucosamine N-acyltransferase: lpxD (QAZ22_20385).
4) UDP-2,3-bis(3-hydroxytetradecanoyl)glucosamine <=> Lipid X. Reaction R04549.
5) UDP-2,3-bis(3-hydroxytetradecanoyl)glucosamine + Lipid X <=> Lipid A disaccharide. UDP-2,3-bis(3-hydroxytetradecanoyl)glucosamine + Lipid X <=> UDP + Lipid A disaccharide (R04606, EC 2.4.1.182). Catalysed by lipid-A-disaccharide synthase: lpxB (QAZ22_20405).
6) Lipid A disaccharide <=> 2,3,2'3'-Tetrakis(3-hydroxytetradecanoyl)-D-glucosaminyl-1,6-beta-D-glucosamine 1,4'-bisphosphate. ATP + Lipid A disaccharide <=> ADP + 2,3,2'3'-Tetrakis(3-hydroxytetradecanoyl)-D-glucosaminyl-1,6-beta-D-glucosamine 1,4'-bisphosphate (R04657, EC 2.7.1.130). Catalysed by tetraacyldisaccharide 4'-kinase: lpxK (QAZ22_23125).
7) 2,3,2'3'-Tetrakis(3-hydroxytetradecanoyl)-D-glucosaminyl-1,6-beta-D-glucosamine 1,4'-bisphosphate <=> 3-Deoxy-D-manno-octulosonyl-lipid IV(A). 2,3,2'3'-Tetrakis(3-hydroxytetradecanoyl)-D-glucosaminyl-1,6-beta-D-glucosamine 1,4'-bisphosphate + CMP-3-deoxy-D-manno-octulosonate <=> 3-Deoxy-D-manno-octulosonyl-lipid IV(A) + CMP (R04658, EC 2.4.99.12). Catalysed by 3-deoxy-D-manno-octulosonic-acid transferase: waaA (QAZ22_23130).
8) 3-Deoxy-D-manno-octulosonyl-lipid IV(A) <=> KDO2-lipid IVA. 3-Deoxy-D-manno-octulosonyl-lipid IV(A) + CMP-3-deoxy-D-manno-octulosonate <=> KDO2-lipid IVA + CMP (R05074, EC 2.4.99.13). Catalysed by 3-deoxy-D-manno-octulosonic-acid transferase: waaA.
9) KDO2-lipid IVA <=> Lauroyl-KDO2-lipid IV(A). Reaction R05146.
10) Lauroyl-KDO2-lipid IV(A) <=> KDO2-lipid A. Reaction R05075.

Cobalamin biosynthesis, cobyrinate a,c-diamide => cobalamin (module M00122, partly present):
1) Cob(II)yrinate a,c diamide <=> Adenosyl cobyrinate a,c diamide. 2 ATP + 2 Cob(II)yrinate a,c diamide + [Reduced NADPH---hemoprotein reductase] <=> 2 Triphosphate + 2 Adenosyl cobyrinate a,c diamide + [Oxidized NADPH---hemoprotein reductase] (R12184, EC 2.5.1.17). Catalysed by cob(I)alamin adenosyltransferase: cobO (QAZ22_17200).
2) Adenosyl cobyrinate a,c diamide <=> Adenosyl cobyrinate hexaamide. Reaction R05225.
3) Adenosyl cobyrinate hexaamide <=> Adenosyl cobinamide. ATP + Adenosyl cobyrinate hexaamide + (R)-1-Aminopropan-2-ol <=> ADP + Orthophosphate + Adenosyl cobinamide (R07302, EC 6.3.1.10). Catalysed by cobalamin biosynthesis protein CobC: cobD (QAZ22_17210); adenosylcobinamide-phosphate synthase: cbiB (QAZ22_17205).
4) Adenosyl cobinamide <=> Adenosyl cobinamide phosphate. Adenosyl cobinamide + ATP <=> Adenosyl cobinamide phosphate + ADP (R05221, EC 2.7.1.156). Catalysed by adenosylcobinamide kinase / adenosylcobinamide-phosphate guanylyltransferase: cobU (QAZ22_17195). Alternatively: Adenosyl cobinamide + GTP <=> Adenosyl cobinamide phosphate + GDP (R06558, EC 2.7.1.156). Catalysed by adenosylcobinamide kinase / adenosylcobinamide-phosphate guanylyltransferase: cobU.
- Alternative to steps 3-4: Adenosyl cobyrinate hexaamide <=> Adenosyl cobinamide phosphate. Adenosyl cobyrinate hexaamide + D-1-Aminopropan-2-ol O-phosphate + ATP <=> Adenosyl cobinamide phosphate + ADP + Orthophosphate (R06529, EC 6.3.1.10). Catalysed by cobalamin biosynthesis protein CobC: cobD; adenosylcobinamide-phosphate synthase: cbiB.
5) Adenosyl cobinamide phosphate <=> Adenosine-GDP-cobinamide. Adenosyl cobinamide phosphate + GTP <=> Adenosine-GDP-cobinamide + Diphosphate (R05222, EC 2.7.7.62). Catalysed by adenosylcobinamide kinase / adenosylcobinamide-phosphate guanylyltransferase: cobU.
6) New starting compound: Dimethylbenzimidazole <=> N1-(5-Phospho-alpha-D-ribosyl)-5,6-dimethylbenzimidazole. Reaction R04148.
7) N1-(5-Phospho-alpha-D-ribosyl)-5,6-dimethylbenzimidazole <=> alpha-Ribazole. Reaction R04594.
8) Adenosine-GDP-cobinamide + alpha-Ribazole <=> Cobamide coenzyme. Cobamide coenzyme + GMP <=> Adenosine-GDP-cobinamide + alpha-Ribazole (R05223, EC 2.7.8.26). Catalysed by adenosylcobinamide-GDP ribazoletransferase: QAZ22_16920.

Pimeloyl-ACP biosynthesis, BioC-BioH pathway, malonyl-ACP => pimeloyl-ACP (module M00572, partly present):
1) Malonyl-[acyl-carrier protein] <=> Malonyl-[acp] methyl ester. Reaction R09543.
2) Malonyl-[acp] methyl ester <=> 3-Ketoglutaryl-[acp] methyl ester. Reaction R10115.
3) 3-Ketoglutaryl-[acp] methyl ester <=> 3-Hydroxyglutaryl-[acp] methyl ester. 3-Ketoglutaryl-[acp] methyl ester + NADPH + H+ <=> 3-Hydroxyglutaryl-[acp] methyl ester + NADP+ (R10116, EC 1.1.1.100). Catalysed by 3-oxoacyl-[acyl-carrier protein] reductase: QAZ22_12150, QAZ22_19090, QAZ22_30305.
4) 3-Hydroxyglutaryl-[acp] methyl ester <=> Enoylglutaryl-[acp] methyl ester. 3-Hydroxyglutaryl-[acp] methyl ester <=> Enoylglutaryl-[acp] methyl ester + H2O (R10117, EC 4.2.1.59). Catalysed by 3-hydroxyacyl-[acyl-carrier-protein] dehydratase: fabZ.
5) Enoylglutaryl-[acp] methyl ester <=> Glutaryl-[acp] methyl ester. Enoylglutaryl-[acp] methyl ester + NADPH + H+ <=> Glutaryl-[acp] methyl ester + NADP+ (R10118, EC 1.3.1.10). Catalysed by enoyl-[acyl-carrier protein] reductase I: fabI.
6) Glutaryl-[acp] methyl ester <=> 3-Ketopimeloyl-[acp] methyl ester. Reaction R10119.
7) 3-Ketopimeloyl-[acp] methyl ester <=> 3-Hydroxypimeloyl-[acp] methyl ester. 3-Ketopimeloyl-[acp] methyl ester + NADPH + H+ <=> 3-Hydroxypimeloyl-[acp] methyl ester + NADP+ (R10120, EC 1.1.1.100). Catalysed by 3-oxoacyl-[acyl-carrier protein] reductase: QAZ22_12150, QAZ22_19090, QAZ22_30305.
8) 3-Hydroxypimeloyl-[acp] methyl ester <=> Enoylpimeloyl-[acp] methyl ester. 3-Hydroxypimeloyl-[acp] methyl ester <=> Enoylpimeloyl-[acp] methyl ester + H2O (R10121, EC 4.2.1.59). Catalysed by 3-hydroxyacyl-[acyl-carrier-protein] dehydratase: fabZ.
9) Enoylpimeloyl-[acp] methyl ester <=> Pimeloyl-[acyl-carrier protein] methyl ester. Enoylpimeloyl-[acp] methyl ester + NADPH + H+ <=> Pimeloyl-[acyl-carrier protein] methyl ester + NADP+ (R10122, EC 1.3.1.10). Catalysed by enoyl-[acyl-carrier protein] reductase I: fabI.
10) Pimeloyl-[acyl-carrier protein] methyl ester <=> Pimeloyl-[acyl-carrier protein]. Reaction R09725.

Siroheme biosynthesis, glutamyl-tRNA => siroheme (module M00846, partly present):
1) L-Glutamyl-tRNA(Glu) <=> (S)-4-Amino-5-oxopentanoate. Reaction R04109.
2) (S)-4-Amino-5-oxopentanoate <=> 5-Aminolevulinate. Reaction R02272 (QAZ22_01690, QAZ22_25010), as in step 3 of module M00121.
3) 5-Aminolevulinate <=> Porphobilinogen. Reaction R00036 (hemB), as in step 4 of module M00121.
4) Porphobilinogen <=> Hydroxymethylbilane. Reaction R00084 (hemC), as in step 5 of module M00121.
5) Hydroxymethylbilane <=> Uroporphyrinogen III. Reaction R03165.
6) Uroporphyrinogen III <=> Precorrin 2. Reaction R03194 (cysG, cobA), as in step 1 of module M00925.
7) Precorrin 2 <=> Sirohydrochlorin. Precorrin 2 + NAD+ <=> Sirohydrochlorin + NADH + H+ (R03947, EC 1.3.1.76). Catalysed by uroporphyrin-III C-methyltransferase / precorrin-2 dehydrogenase / sirohydrochlorin ferrochelatase: cysG.
8) Sirohydrochlorin <=> Siroheme. Siroheme + 2 H+ <=> Fe2+ + Sirohydrochlorin (R02864, EC 4.99.1.4). Catalysed by uroporphyrin-III C-methyltransferase / precorrin-2 dehydrogenase / sirohydrochlorin ferrochelatase: cysG.

Formaldehyde assimilation, serine pathway (module M00346, partly present):
1) Glycine <=> L-Serine. 5,10-Methylenetetrahydrofolate + Glycine + H2O <=> Tetrahydrofolate + L-Serine (R00945, EC 2.1.2.1). Catalysed by glycine hydroxymethyltransferase: glyA (QAZ22_07095), glyA (QAZ22_22155).
